Cardiolipin Biosynthesis CL(i-16:0/i-16:0/i-20:0/22:0) (SMP0519188, PW546666)

Organism: Mus musculus
Category: Metabolite Pathway / Metabolic
Propagated by homology from PW467809

Description:
Cardiolipin (CL) is an important component of the inner mitochondrial membrane where it constitutes about 20% of the total lipid composition. It is essential for the optimal function of numerous enzymes that are involved in mitochondrial energy metabolism (Wikipedia). Cardiolipin biosynthesis occurs mainly in the mitochondria, but there also exists an alternative synthesis route for CDP-diacylglycerol that takes place in the endoplasmic reticulum. This second route may supplement this pathway. All membrane-localized enzymes are coloured dark green in the image. First, dihydroxyacetone phosphate (or glycerone phosphate) from glycolysis is used by the cytosolic enzyme glycerol-3-phosphate dehydrogenase [NAD(+)] to synthesize sn-glycerol 3-phosphate. Second, the mitochondrial outer membrane enzyme glycerol-3-phosphate acyltransferase esterifies an acyl-group to the sn-1 position of sn-glycerol 3-phosphate to form 1-acyl-sn-glycerol 3-phosphate (lysophosphatidic acid or LPA). Third, the enzyme 1-acyl-sn-glycerol-3-phosphate acyltransferase converts LPA into phosphatidic acid (PA or 1,2-diacyl-sn-glycerol 3-phosphate) by esterifying an acyl-group to the sn-2 position of the glycerol backbone. PA is then transferred to the inner mitochondrial membrane to continue cardiolipin synthesis. Fourth, magnesium-dependent phosphatidate cytidylyltransferase catalyzes the conversion of PA into CDP-diacylglycerol. Fifth, CDP-diacylglycerol--glycerol-3-phosphate 3-phosphatidyltransferase synthesizes phosphatidylglycerophosphate (PGP). Sixth, phosphatidylglycerophosphatase and protein-tyrosine phosphatase dephosphorylates PGP to form phosphatidylglycerol (PG). Last, cardiolipin synthase catalyzes the synthesis of cardiolipin by transferring a phosphatidyl group from a second CDP-diacylglycerol to PG. It requires a divalent metal cation cofactor.

Reactions among these elements:
1. Dihydroxyacetone phosphate + NADH => Glycerol 3-phosphate + NAD; catalysed by Glycerol-3-phosphate dehydrogenase [NAD(+)], cytoplasmic (Gpd1)

Proteins:
Glycerol-3-phosphate dehydrogenase [NAD(+)], cytoplasmic (Gpd1, P13707); Glycerol-3-phosphate dehydrogenase [NAD(+)], cytoplasmic (Gpd1, Q5DTS5); 1-Acyl-sn-glycerol-3-phosphate acyltransferase epsilon (Agpat5, Q9D1E8); 1-acyl-sn-glycerol-3-phosphate acyltransferase epsilon (Agpat5, Q8CGN6); Phosphatidate cytidylyltransferase 2 (Cds2, Q99L43); Phosphatidate cytidylyltransferase 2 (Cds2, Q6NSU1); CDP-diacylglycerol--glycerol-3-phosphate 3-phosphatidyltransferase, mitochondrial (Pgs1, Q8BHF7); CDP-diacylglycerol--glycerol-3-phosphate 3-phosphatidyltransferase, mitochondrial (Pgs1, Q8R4R7); Phosphatidylglycerophosphatase and protein-tyrosine phosphatase 1 (Ptpmt1, Q66GT5); Phosphatidylglycerophosphatase and protein-tyrosine phosphatase 1 (Ptpmt1, Q9D622); Glycerol-3-phosphate acyltransferase; Cardiolipin synthase

Genes in the diagram:
Gpam, Crls1

Metabolites:
CDP-DG(i-16:0/i-16:0); Coenzyme A; Cytidine monophosphate; Cytidine triphosphate; Dihydroxyacetone phosphate; Glycerol 3-phosphate; Hydrogen Ion; Isohexadecanoyl-CoA; NAD; NADH; PG(16:0/16:0); Phosphate; Pyrophosphate; Water

References:
PMID 3027100, PMID 3755721, PMID 3015943, PMID 1721057, PMID 16682971, PMID 16141072